SRR9220374.asm1 (Gibbons-Lab/2021_microbiome_course_data): Exchange and demand reactions
Organism: an organism or community that the file does not name
458 reactions.

Boundary reactions, cytosol, leaves the system: 2-Octaprenyl-6-hydroxyphenol; P-Cresol; S-Adenosyl-4-methylthio-2-oxobutanoate; Heme O C49H56FeN4O5; Lipoate (protein bound); Siroheme.

Boundary reactions, extracellular space, both ways: (R)-Propane-1,2-diol; (S)-Propane-1,2-diol; 1,4-alpha-D-glucan; 1,5-Diaminopentane; 2',3'-Cyclic AMP; 2',3'-Cyclic CMP; 2',3'-Cyclic GMP; 2',3'-Cyclic UMP; 2,3-diaminopropionate; 2,5-diketo-D-gluconate; Meso-2,6-Diaminoheptanedioate; 2-Aminoethylphosphonate; 2-Dehydro-3-deoxy-D-gluconate; 2 Hydroxymethyl phenol; N 2 methyl 3 5 dinitrophenyl 4 methyl 3 5 dinitroaniline; D-Glycerate 2-phosphate; 2-Phosphoglycolate; 3,4-Dihydroxyphenylacetaldehyde; N N bis 3 5 dinitrotolyl amine; 3 AMP; 3 CMP; Guanosine 3 phosphate; 3 Hydroxy 4 acetylthiobutanoic acid; 3-hydroxycinnamic acid; 3 Hydroxyphenylacetic acid C8H8O3; 3-(3-hydroxy-phenyl)propionate; 3-Methylbutanoic acid; 3-Oxoadipate; 3-Phospho-D-glycerate; 3 UMP; 4-Aminobutanoate; 4-aminobenzoyl-glutamate; 4-Amino-5-hydroxymethyl-2-methylpyrimidine; 4-Hydroxy-benzyl alcohol; 4 Hydroxyphenylacetic acid C8H8O3; 4-Hydroxyphenylacetaldehyde; 4-Hydroxyphenylacetate; Trans 4 Hydroxy L proline; 4-Hydroxy-L-threonine; 4 Oxopentanoate; 5-Dehydro-D-gluconate; 5'-deoxyribose; 5-Methylthio-5-deoxy-D-ribulose 1-phosphate; 5-Methylthio-D-ribose; 6 Aminopenicillanic acid; 6 acetylthiohexanoic acid; L-alanine-D-glutamate-meso-2,6-diaminoheptanedioate-D-alanine; L-alanine-D-glutamate-meso-2,6-diaminoheptanedioate; L-alanine-D-glutamate; L-alanine-L-glutamate; L-Cysteate; Acetate; Acetoacetate; Acetaldehyde; N-Acetyl-D-galactosamine 1-phosphate; N-Acetyl-D-galactosamine; N-Acetyl-D-glucosamine 1-phosphate; N-Acetyl-D-glucosamine; N-Acetyl-D-mannosamine; N-Acetylmuramate; N-Acetylneuraminate; Cis-Aconitate; O-Acetyl-L-serine; R Acetoin; Acetamide; Adenine; Adenosine; Agmatine; Aminoimidazole-riboside; 2-Oxoglutarate; Beta-Alanine; Ala L asp L; Ala L glu L; Ala-L-Thr-L; D-Alanine; L-Alanine; Ala-Gln; Ala-His; Ala-Leu; D-Alanyl-D-alanine; L-alanylglycine; L alaninylhistidine; L alaninylleucine; L alaninylthreonine; L alaninyltryptophan; D-Allose; Allantoin; AMP; N-Acetyl-D-glucosamine(anhydrous)N-Acetylmuramic acid; D Arabinose; L-Arabinose; Arbutin; L-Arginine; L-Ascorbate; L-Asparagine; Arsenite; Arsenate; L-Aspartate; Biotin; Butyrate (n-C4:0); Butanesulfonate; Butanesulfonate; Benzoate; Benzyl alcohol; Calcium; L-Carnosine; Catechol; Cellobiose; Cys Gly; Choline; Choline sulfate; N,N'-diacetylchitobiose; Citrate; Chloride; Carboxymycobactin T (R=8 carbon, final carbon is carboxyl group); CMP; CO2; Co2+; Coprogen; Coprogen unloaded (no Fe(III)); Creatine cytosol; L-Carnitine; Cytosine; Crotonobetaine; Copper; Cu+; Hydrogen cyanide; Cyanate; D-Cysteine; L-Cysteine; Cytidine; Diacetylchitobiose; Deoxyadenosine; DAMP; Decanoate (n-C10:0); DCMP; Deoxycytidine; Dodecanoate (n-C12:0); DGMP; Deoxyguanosine; Dihydroxyacetone; DIMP C10H12N4O7P; Deoxyinosine; Dimethyl sulfide; Dimethyl sulfoxide; Dopamine; Deoxyribose; DTMP; DUMP; Deoxyuridine.

Boundary reactions, extracellular space, both ways: 1-deoxy-D-xylulose; D-Xylonate; Enterochelin; Ethanolamine; Ethanesulfonate; Ethanesulfonate; Ethanol; D-Fructose 6-phosphate; Flavin adenine dinucleotide oxidized; Formaldehyde; Iron(III) chelated carboxymycobactin T (R=8 carbon, final carbon is carboxyl group); Fe2+; Iron (Fe3+); Fe(III)dicitrate; 2-3-dihydroxybenzoylserine trimer-Fe-III; Ferric 2,3-dihydroxybenzoylserine; Fe(III)hydroxamate; Fe(III)hydoxamate, unloaded; Ferrypyoverdine P putida KT2440 specific; Fe-enterobactin; Generic ferrioxamine-Fe-III; Ferroxamine minus Fe(3); FMN C17H19N4O9P; Folate; Formate; N-Formimidoyl-L-glutamate; Formamide; D-Fructose; Fructoselysine; D-Fructuronate; L-Fucose; Fumarate; D-Glucose 1-phosphate; Sn-Glycero-3-phosphocholine; Sn-Glycero-3-phosphoethanolamine; Glycerophosphoglycerol; Sn-Glycero-3-phospho-1-inositol; Glycerophosphoserine; D-Glucose 6-phosphate; Alpha-D-Galactose 1-phosphate; Beta D-Galactose; D-Galactose; D Galactosamine C6H13NO5; D-Galactarate; D-Galactonate; L-Galactonate; D Galactarate; Galactitol; D-Galacturonate; D-Glucosamine 6-phosphate; D-Glucosamine; GDP; D-Glucose; Alpha D-glucose; D-Gluconate; D-Glucarate; D-Glucuronate 1-phosphate; D-Glucuronate; L-Glutamine; L-Glutamate; Beta-1,3/1,4-glucan (Barley, n=4, Glc beta1->3,4 Glc); Beta-1,3/1,4-glucan (Barley, n=6, Glc beta1->3,4 Glc); Gly asn L; Gly asp L; Gly-Cys; Glycine; Gly-Gln; Gly glu L; Gly-Leu; Gly-Met; Gly-Phe; Gly pro L C7H12N2O3; Gly-Tyr; D-Glyceraldehyde; Glycine betaine; Glycerol 2-phosphate; Glycerol 3-phosphate; (R)-Glycerate; Glycerol; Glycolate; L glycinylglutamine; L glycinylglutamate; Glycylglycine; Glycine-glycine-glutamine tripeptide; L Glycinylmethionine; Glycylphenylalanine; L glycinylserine; GMP; Guanosine; Oxidized glutathione; Reduced glutathione; GTP; Guanine; Hydrogen; Hydrogen peroxide; H2O; Hydrogen sulfide; H+; Bicarbonate; Hexadecanoate (n-C16:0); Hexadecenoate (n-C16:1); Hexanesulfonate; L-Histidine; L histidinylglycine; L histidinylhistidine; L-Homoserine; Heptanoate; Hydroquinone; Hexanoate (n-C6:0); Hypoxanthine; Isobutanol; Isocitrate; L-Idonate; L-Isoleucine; IMP; Indole 3 acetate; Indole; Myo-Inositol; Inosine; Isethionic acid; Iron bound extracellular staphyloferrin A; Iron bound extracellular staphyloferrin B; Isethionate; Potassium; D-Lactate; L-Lactate; Lactose; L-Leucine; Leucylleucine; Lipoate; Laminaribiose; Linoleic acid (all cis C18:2) n-6; L-Lysine; Lysine-glutamine-glycine tripeptide; L-Lyxose; 4-methylphenol; M-Xylene; Alpha Methyl D glucoside; D-Malate; L-Malate; Maltose; Maltoheptaose; Maltohexaose; Maltopentaose; Maltotriose; Maltotetraose; D-Mannose 6-phosphate; D-Mannose; 2(alpha-D-Mannosyl)-D-glycerate; Beta Methylglucoside.

Boundary reactions, extracellular space, both ways: Melibiose; Methanol; Met L ala L C8H16N2O3S; D-Methionine; L-Methionine; 1-O-methyl-Beta-D-glucuronate; L methionine R oxide; L Methionine S oxide; L-methionine-R-sulfoxide; L-Methionine Sulfoxide; Magnesium; Myo-Inositol hexakisphosphate; S-Methyl-L-methionine; Manganese; D-Mannitol; Molybdate; Methanesulfonate; (2R,4S)-2-methyl-2,3,3,4-tetrahydroxytetrahydrofuran; Nitrous oxide; Nicotinate; Ammonium; NMN; Nitrite; Nitrate; Nitric oxide; Nonanoate; O2; Superoxide anion; Oxaloacetate; Octadecanoate (n-C18:0); Octadecenoate (n-C18:1); Octanoate (n-C8:0); D-Ornithine; L Ornithine; Ornithine; Orotate; P-methyltoluene; Phenylacetic acid; Phenylacetaldehyde; Phenylethyl alcohol; Phenethylamine; Penicillin G C16H18N2O4S; Pentanesulfonate; Phosphoenolpyruvate; L-Phenylalanine; 10 Phenyldecanoic acid; 7 Phenylheptanoic acid; 6 Phenylhexanoic acid; Protoheme; 9 Phenylnonanoic acid; 8 Phenyloctanoic acid; 5 phenylvaleric acid; Phosphate; Pimelate; (R)-Pantothenate; Propionate (n-C3:0); Propanal; Phosphonate; Diphosphate; Phenylpropanoate; Phosphonate; L-Proline; L-Prolinylglycine; Proline-histidine-glutamine tripeptide; O-Phospho-L-serine; Pseudouridine; Pentanoate; Putrescine; Petroselaidic acid; Pyridoxamine; Pyridoxal; Pyridoxine; Pyoverdine P putida specific; Pyruvate; Quinate; Alpha-D-Ribose 5-phosphate; Raffinose; D-Ribose; Riboflavin C17H20N4O6; L-Rhamnose; N Ribosylnicotinamide; Sulfur; Salmochelin-S2-Fe-III; Salmochelin-S4; Salmochelin-S4-Fe-III; Salmochelin-SX; Salicin; D-Sorbitol; Selenate; D-Serine; L-Serine; Serine-glutamine-glycine tripeptide; Siroheme; Shikimate; Selenite; Sulfite; Sulfate; Spermidine; Staphyloferrin A; Staphyloferrin B; Succinate; Sucrose; Sulfoacetate; Sulfoacetate; D-Tagatose; D-tartrate; L-tartrate; Taurine; Thiocyanate; Tetrathionate; Tagatose; Thiamin; L-Threonine; L-Threonine O-3-phosphate; Thymine; Thymidine; Trimethylamine; Trimethylamine N-oxide; 2 4 6 Trinitrotoluene; Toluene; Trehalose; L-Tryptophan; Thiosulfate; Tetradecanoate (n-C14:0); Tetradecenoate (n-C14:1); Trithionate; Tyramine; L-Tyrosine; Phosphotyrosine; UDP-N-acetyl-D-glucosamine; Undecaprenyl diphosphate; Undecaprenyl phosphate; UDP-N-acetyl-D-galactosamine; UDPglucose; UDPgalactose; UDP-D-glucuronate; UMP; Uracil; Urate; Urea; Uridine; D Valine; L-Valine; Xanthine; Xanthosine 5'-phosphate; Xanthosine; Xylotriose; D-Xylose; Xylan (4 backbone units, 1 glcur side chain); Xylobiose.

Boundary reactions, extracellular space, both ways: L-Xylulose; Zinc.